One subsystem of AGORA2 Staphylococcus aureus subsp aureus Mu50, a genome-scale metabolic model of Staphylococcus aureus subsp aureus Mu50, version 2.01: 4 reactions and 5 genes.

reaction | equation | compartment | EC | gene rule | PMID
8-amino-7-oxononanoate synthase | L-alanine + H+ + Pimeloyl-CoA <-> 8-Amino-7-oxononanoate + CO2 + CoA | cytosol | 2.3.1.47 | - | -
adenosylmethionine-8-amino-7-oxononanoate transaminase | 8-Amino-7-oxononanoate + S-Adenosyl-L-methionine <-> S-Adenosyl-4-methylthio-2-oxobutanoate + 7,8-Diaminononanoate | cytosol | 2.6.1.62 | 158878.14.2511.peg | -
biotin-carboxyl-carrier-protein:carbon-dioxide ligase (ADP-forming) | Holocarboxylase (biotin covalent bound to Lys residue of apoC) + ATP + Bicarbonate -> ADP + Carboxybiotin-carboxyl-carrier protein + H+ + phosphate | cytosol | - | SAV_RS08230 and SAV_RS07845 and SAV_RS08235 and unknown gene | -
Biotin synthase | S-Adenosyl-L-methionine + Dethiobiotin + Sulfur -> Biotin + 5-Deoxyadenosine + H+ + L-methionine | cytosol | 2.8.1.6 | 158878.14.2510.peg | -

Genes: 158878.14.2511.peg, SAV_RS08230, SAV_RS07845, SAV_RS08235, 158878.14.2510.peg

Subsystem: Biotin metabolism